# Metabolic pathways - Sediminispirochaeta smaragdinae (part 5 of 6)
KEGG pathway ssm01100
Organism: Sediminispirochaeta smaragdinae (Prokaryotes > Bacteria > Spirochaetota > Sediminispirochaeta)
Derived from the reference map by orthology, which does not show that the pathway is active here.

## Further reactions
  Deoxyadenosine <=> Deoxyinosine. Deoxyadenosine + H2O <=> Deoxyinosine + Ammonia (R02556, EC 3.5.4.4). Catalysed by adenosine deaminase: Spirs_0300, Spirs_4303.
  Deoxyadenosine <=> Adenine. Deoxyadenosine + Orthophosphate <=> Adenine + 2-Deoxy-D-ribose 1-phosphate (R02557, EC 2.4.2.1). Catalysed by purine-nucleoside phosphorylase: Spirs_4139.
  dAMP <=> Deoxyadenosine. ATP + Deoxyadenosine <=> ADP + dAMP (R02089, EC 2.7.1.76). Catalysed by deoxyadenosine/deoxycytidine kinase: Spirs_0051.
  ATP <=> dATP. ATP + Formate <=> dATP + CO2 + H2O (R11634, EC 1.1.98.6). Catalysed by ribonucleoside-triphosphate reductase (formate): Spirs_1454.
  L-Methionine <=> Methanethiol. L-Methionine + H2O <=> Methanethiol + Ammonia + 2-Oxobutanoate (R00654, EC 4.4.1.11). Catalysed by methionine-gamma-lyase: Spirs_1422.
  Cob(I)yrinate a,c diamide <=> Adenosyl cobyrinate a,c diamide. Cob(I)yrinate a,c diamide + ATP <=> Adenosyl cobyrinate a,c diamide + Triphosphate (R05220, EC 2.5.1.17). Catalysed by cob(I)alamin adenosyltransferase: Spirs_3122.
  1-(5'-Phosphoribosyl)-5-amino-4-imidazolecarboxamide <=> 5-Amino-4-imidazolecarboxyamide. 1-(5'-Phosphoribosyl)-5-amino-4-imidazolecarboxamide + Diphosphate <=> 5-Amino-4-imidazolecarboxyamide + 5-Phospho-alpha-D-ribose 1-diphosphate (R04378, EC 2.4.2.7). Catalysed by adenine phosphoribosyltransferase: Spirs_1798.
  Hypoxanthine <=> Adenine. Adenine + H2O <=> Hypoxanthine + Ammonia (R01244, EC 3.5.4.2). Catalysed by adenine deaminase: Spirs_2944.
  Hypoxanthine <=> Deoxyinosine. Deoxyinosine + Orthophosphate <=> Hypoxanthine + 2-Deoxy-D-ribose 1-phosphate (R02748, EC 2.4.2.1). Catalysed by purine-nucleoside phosphorylase: Spirs_4139.
  IMP <=> Hypoxanthine. IMP + Diphosphate <=> Hypoxanthine + 5-Phospho-alpha-D-ribose 1-diphosphate (R01132, EC 2.4.2.8). Catalysed by hypoxanthine phosphoribosyltransferase: Spirs_4278.
  Dimethylallyl diphosphate <=> tRNA containing 6-isopentenyladenosine. Dimethylallyl diphosphate + tRNA adenine <=> Diphosphate + tRNA containing 6-isopentenyladenosine (R01122, EC 2.5.1.75). Catalysed by tRNA dimethylallyltransferase: Spirs_2278.
  2-Oxobutanoate <=> Propanoyl-CoA. 2-Oxobutanoate + CoA <=> Propanoyl-CoA + Formate (R06987, EC 2.3.1.54). Catalysed by formate C-acetyltransferase: Spirs_3518.
  alpha-D-Glucose <=> D-Fructose (R00878, EC 5.3.1.5). Catalysed by xylose isomerase: Spirs_3786.
  D-Fructose <=> D-Fructose 6-phosphate. ATP + D-Fructose <=> ADP + D-Fructose 6-phosphate (R00760, EC 2.7.1.1, 2.7.1.4). Catalysed by hexokinase: Spirs_3985; fructokinase: Spirs_1594.
  D-Fructose 1-phosphate <=> Glycerone phosphate. D-Fructose 1-phosphate <=> Glycerone phosphate + D-Glyceraldehyde (R02568, EC 4.1.2.13). Catalysed by fructose-bisphosphate aldolase, class I: Spirs_3511; fructose-bisphosphate aldolase, class II: Spirs_0737, Spirs_0815, Spirs_1382, Spirs_2588, Spirs_3394, Spirs_3450.
  D-Fructose <=> D-Fructose 1-phosphate. Protein N(pi)-phospho-L-histidine + D-Fructose <=> Protein histidine + D-Fructose 1-phosphate (R03232, EC 2.7.1.202). Catalysed by fructose PTS system EIIA component: Spirs_3765.
  alpha-D-Glucose <=> beta-D-Glucose (R01602, EC 5.1.3.3). Catalysed by aldose 1-epimerase: Spirs_1237, Spirs_2336, Spirs_3561.
  beta-D-Glucose <=> beta-D-Glucose 6-phosphate. ATP + beta-D-Glucose <=> ADP + beta-D-Glucose 6-phosphate (R01600, EC 2.7.1.1, 2.7.1.2). Catalysed by hexokinase: Spirs_3985; glucokinase: Spirs_3451; glucokinase: Spirs_3451, Spirs_1858, Spirs_2259, Spirs_3064, Spirs_3630.
  alpha-D-Glucose <=> Dextrin. Dextrin + H2O <=> D-Glucose + Dextrin (R01791, EC 3.2.1.10). Catalysed by oligo-1,6-glucosidase: Spirs_2744.
  CTP <=> CMP. CTP + H2O <=> CMP + Diphosphate (R00515, EC 3.6.1.-). Catalysed by nucleoside triphosphate pyrophosphatase: Spirs_2863.
  CMP <=> Cytidine. CMP + H2O <=> Cytidine + Orthophosphate (R00511, EC 3.1.3.5). Catalysed by 5'-nucleotidase: Spirs_3233; 5'/3'-nucleotidase: Spirs_3174; 5'-nucleotidase / UDP-sugar diphosphatase: Spirs_1043.
  Cytidine <=> Uridine. Cytidine + H2O <=> Uridine + Ammonia (R01878, EC 3.5.4.5). Catalysed by cytidine deaminase: Spirs_2666.
  Uracil <=> Cytosine. Cytosine + H2O <=> Uracil + Ammonia (R00974, EC 3.5.4.1). Catalysed by cytosine/creatinine deaminase: Spirs_0110, Spirs_1052.
  Uracil <=> Pseudouridine 5'-phosphate. Uracil + D-Ribose 5-phosphate <=> Pseudouridine 5'-phosphate + H2O (R01055, EC 4.2.1.70). Catalysed by pseudouridylate synthase: Spirs_3943.
  Cytidine <=> Cytosine. Cytidine + Orthophosphate <=> Cytosine + alpha-D-Ribose 1-phosphate (R02296, EC 2.4.2.2). Catalysed by pyrimidine-nucleoside phosphorylase: Spirs_4150.
  CMP <=> Cytidine. ATP + Cytidine <=> ADP + CMP (R00513, EC 2.7.1.48). Catalysed by uridine kinase: Spirs_2239, Spirs_3160.
  CMP <=> Cytidine. UTP + Cytidine <=> UDP + CMP (R00516). Catalysed by uridine kinase: Spirs_2239, Spirs_3160.
  CMP <=> Cytidine. GTP + Cytidine <=> GDP + CMP (R00517, EC 2.7.1.48). Catalysed by uridine kinase: Spirs_2239, Spirs_3160.
  CMP <=> Cytidine. dATP + Cytidine <=> dADP + CMP (R01548). Catalysed by uridine kinase: Spirs_2239, Spirs_3160.
  CMP <=> Cytidine. dGTP + Cytidine <=> dGDP + CMP (R02091). Catalysed by uridine kinase: Spirs_2239, Spirs_3160.
  CMP <=> Cytidine. dCTP + Cytidine <=> dCDP + CMP (R02371). Catalysed by uridine kinase: Spirs_2239, Spirs_3160.
  CMP <=> Cytidine. dUTP + Cytidine <=> dUDP + CMP (R02372). Catalysed by uridine kinase: Spirs_2239, Spirs_3160.
  CDP <=> CMP. ATP + CMP <=> ADP + CDP (R00512, EC 2.7.4.25). Catalysed by CMP/dCMP kinase: Spirs_2055, Spirs_2280.
  dCTP <=> dUTP. dCTP + H2O <=> dUTP + Ammonia (R02325, EC 3.5.4.13). Catalysed by dCTP deaminase: Spirs_0136.
  dUDP <=> dUMP. ATP + dUMP <=> ADP + dUDP (R02098, EC 2.7.4.9). Catalysed by dTMP kinase: Spirs_2020.
  dUTP <=> UTP. UTP + Formate <=> dUTP + CO2 + H2O (R11635, EC 1.1.98.6). Catalysed by ribonucleoside-triphosphate reductase (formate): Spirs_1454.
  CTP <=> dCTP. CTP + Formate <=> dCTP + CO2 + H2O (R11636, EC 1.1.98.6). Catalysed by ribonucleoside-triphosphate reductase (formate): Spirs_1454.
  L-Lysine <=> (3S)-3,6-Diaminohexanoate (R00461, EC 5.4.3.2). Catalysed by lysine 2,3-aminomutase: Spirs_0607, Spirs_3672, Spirs_3983.
  Glutaconyl-1-CoA <=> Crotonoyl-CoA. Glutaconyl-1-CoA <=> Crotonoyl-CoA + CO2 (R03028, EC 1.3.8.6, 7.2.4.5). Catalysed by carboxybiotin decarboxylase: Spirs_4018.
  L-Serine <=> Dehydroalanine. L-Serine <=> Dehydroalanine + H2O (R00590, EC 4.3.1.17). Catalysed by L-serine dehydratase: Spirs_0452.
  L-Serine <=> 5,10-Methylenetetrahydromethanopterin. L-Serine + 5,6,7,8-Tetrahydromethanopterin <=> 5,10-Methylenetetrahydromethanopterin + Glycine + H2O (R09099, EC 2.1.2.1). Catalysed by glycine hydroxymethyltransferase: Spirs_2146.
  D-Glycerate <=> 2-Hydroxy-3-oxopropanoate. D-Glycerate + NAD+ <=> 2-Hydroxy-3-oxopropanoate + NADH + H+ (R01745, EC 1.1.1.60). Catalysed by 2-hydroxy-3-oxopropionate reductase: Spirs_0509, Spirs_2563.
  D-Glycerate <=> 2-Hydroxy-3-oxopropanoate. D-Glycerate + NADP+ <=> 2-Hydroxy-3-oxopropanoate + NADPH + H+ (R01747, EC 1.1.1.60). Catalysed by 2-hydroxy-3-oxopropionate reductase: Spirs_0509, Spirs_2563.
  N-Acetyl-D-glucosamine <=> N-Acetyl-D-mannosamine (R01207, EC 5.1.3.8). Catalysed by N-acylglucosamine 2-epimerase: Spirs_0731, Spirs_3621.
  Chitobiose <=> N-Acetyl-D-glucosamine. Chitobiose + H2O <=> 2 N-Acetyl-D-glucosamine (R00022, EC 3.2.1.52). Catalysed by beta-N-acetylhexosaminidase: Spirs_1162, Spirs_2613; hexosaminidase: Spirs_2120.
  Hydroxyproline <=> L-1-Pyrroline-3-hydroxy-5-carboxylate. Hydroxyproline + NAD+ <=> L-1-Pyrroline-3-hydroxy-5-carboxylate + NADH + H+ (R03291, EC 1.5.1.2). Catalysed by pyrroline-5-carboxylate reductase: Spirs_2903.
  Hydroxyproline <=> L-1-Pyrroline-3-hydroxy-5-carboxylate. Hydroxyproline + NADP+ <=> L-1-Pyrroline-3-hydroxy-5-carboxylate + NADPH + H+ (R03293, EC 1.5.1.2). Catalysed by pyrroline-5-carboxylate reductase: Spirs_2903.
  alpha-D-Ribose 1-phosphate <=> D-Ribose 5-phosphate (R01057, EC 5.4.2.2). Catalysed by phosphoglucomutase: Spirs_2289, Spirs_2379.
  UMP <=> UTP. UTP + H2O <=> UMP + Diphosphate (R00662, EC 3.6.1.-). Catalysed by nucleoside triphosphate pyrophosphatase: Spirs_2863.
  UMP <=> Uridine. UMP + H2O <=> Uridine + Orthophosphate (R00963, EC 3.1.3.5). Catalysed by 5'-nucleotidase: Spirs_3233; 5'/3'-nucleotidase: Spirs_3174; 5'-nucleotidase / UDP-sugar diphosphatase: Spirs_1043.
  UMP <=> Uracil. UMP + Diphosphate <=> Uracil + 5-Phospho-alpha-D-ribose 1-diphosphate (R00966, EC 2.4.2.9). Catalysed by uracil phosphoribosyltransferase: Spirs_1527.
  UMP <=> Uridine. UTP + Uridine <=> UDP + UMP (R00967). Catalysed by uridine kinase: Spirs_2239, Spirs_3160.
  UMP <=> Uridine. GTP + Uridine <=> GDP + UMP (R00968, EC 2.7.1.48). Catalysed by uridine kinase: Spirs_2239, Spirs_3160.
  UMP <=> Uridine. ITP + Uridine <=> IDP + UMP (R00970). Catalysed by uridine kinase: Spirs_2239, Spirs_3160.
  UMP <=> Uridine. dGTP + Uridine <=> dGDP + UMP (R01880). Catalysed by uridine kinase: Spirs_2239, Spirs_3160.
  UMP <=> Uridine. dTTP + Uridine <=> dTDP + UMP (R02097). Catalysed by uridine kinase: Spirs_2239, Spirs_3160.
  UMP <=> Uridine. dCTP + Uridine <=> dCDP + UMP (R02327). Catalysed by uridine kinase: Spirs_2239, Spirs_3160.
  UMP <=> Uridine. dUTP + Uridine <=> dUDP + UMP (R02332). Catalysed by uridine kinase: Spirs_2239, Spirs_3160.
  Thiamin diphosphate <=> Thiamin monophosphate. Thiamin diphosphate + H2O <=> Thiamin monophosphate + Orthophosphate (R00615, EC 3.6.1.15, 3.6.1.-). Catalysed by nucleoside-triphosphatase: Spirs_1464; ribosome biogenesis GTPase / thiamine phosphate phosphatase: Spirs_2466, Spirs_3572.
  Thiamin diphosphate <=> Thiamin triphosphate. Thiamin diphosphate + ADP <=> Thiamin triphosphate + AMP (R11319, EC 2.7.4.3). Catalysed by adenylate kinase: Spirs_1529.
  Inositol 1-phosphate <=> myo-Inositol. Inositol 1-phosphate + H2O <=> myo-Inositol + Orthophosphate (R01185, EC 3.1.3.25). Catalysed by myo-inositol-1(or 4)-monophosphatase: Spirs_3647.
  myo-Inositol <=> 2,4,6/3,5-Pentahydroxycyclohexanone. myo-Inositol + NAD+ <=> 2,4,6/3,5-Pentahydroxycyclohexanone + NADH + H+ (R01183, EC 1.1.1.18). Catalysed by myo-inositol 2-dehydrogenase / D-chiro-inositol 1-dehydrogenase: Spirs_0753, Spirs_1116, Spirs_2579, Spirs_2985, Spirs_2990.
  2,4,6/3,5-Pentahydroxycyclohexanone <=> 3D-3,5/4-Trihydroxycyclohexane-1,2-dione. 2,4,6/3,5-Pentahydroxycyclohexanone <=> 3D-3,5/4-Trihydroxycyclohexane-1,2-dione + H2O (R02782, EC 4.2.1.44). Catalysed by inosose dehydratase: Spirs_2986.
  3D-3,5/4-Trihydroxycyclohexane-1,2-dione <=> 5-Deoxy-D-glucuronate. 3D-3,5/4-Trihydroxycyclohexane-1,2-dione + H2O <=> 5-Deoxy-D-glucuronate (R08603, EC 3.7.1.22). Catalysed by 3D-(3,5/4)-trihydroxycyclohexane-1,2-dione acylhydrolase (decyclizing): Spirs_2987.
  5-Deoxy-D-glucuronate <=> 2-Deoxy-5-keto-D-gluconic acid (R08503, EC 5.3.1.30). Catalysed by 5-deoxy-glucuronate isomerase: Spirs_2988.
  3-Dehydro-scyllo-inosose <=> 5-Dehydro-L-gluconate. 3-Dehydro-scyllo-inosose + H2O <=> 5-Dehydro-L-gluconate (R11771, EC 3.7.1.-). Catalysed by 3-dehydro-scyllo-inosose hydrolase: Spirs_0747.
  5-Dehydro-L-gluconate <=> D-Tagaturonate (R11772, EC 5.1.-.-). Catalysed by 5-keto-L-gluconate epimerase: Spirs_3462.
  D-Tagaturonate <=> D-Fructuronate (R11624, EC 5.1.2.7). Catalysed by tagaturonate epimerase: Spirs_3461.
  Menaquinone <=> Menaquinol. Menaquinone + H+ + NADH <=> Menaquinol + NAD+ (R02964, EC 1.6.5.2). Catalysed by NAD(P)H dehydrogenase (quinone): Spirs_0294; NAD(P)H dehydrogenase (quinone): Spirs_3881.
  L-Aspartate 4-semialdehyde <=> L-Homocysteine. Hydrogen sulfide + L-Aspartate 4-semialdehyde + 2 Reduced ferredoxin + 2 H+ <=> L-Homocysteine + H2O + 2 Oxidized ferredoxin (R12505, EC 2.8.1.16). Catalysed by L-aspartate semialdehyde sulfurtransferase: Spirs_1309; L-aspartate semialdehyde sulfurtransferase ferredoxin: Spirs_1308.
  meso-2,6-Diaminoheptanedioate <=> UDP-N-acetylmuramoyl-L-alanyl-gamma-D-glutamyl-meso-2,6-diaminopimelate. ATP + UDP-N-acetylmuramoyl-L-alanyl-D-glutamate + meso-2,6-Diaminoheptanedioate <=> ADP + Orthophosphate + UDP-N-acetylmuramoyl-L-alanyl-gamma-D-glutamyl-meso-2,6-diaminopimelate (R02788, EC 6.3.2.13). Catalysed by UDP-N-acetylmuramoyl-L-alanyl-D-glutamate--2,6-diaminopimelate ligase: Spirs_2893.
  UDP-N-acetylmuramoyl-L-alanyl-gamma-D-glutamyl-meso-2,6-diaminopimelate <=> UDP-N-acetylmuramoyl-L-alanyl-D-glutamyl-6-carboxy-L-lysyl-D-alanyl-D-alanine. ATP + UDP-N-acetylmuramoyl-L-alanyl-gamma-D-glutamyl-meso-2,6-diaminopimelate + D-Alanyl-D-alanine <=> ADP + Orthophosphate + UDP-N-acetylmuramoyl-L-alanyl-D-glutamyl-6-carboxy-L-lysyl-D-alanyl-D-alanine (R04617, EC 6.3.2.10). Catalysed by UDP-N-acetylmuramoyl-tripeptide--D-alanyl-D-alanine ligase: Spirs_1547.
  UDP-N-acetylmuramoyl-L-alanyl-D-glutamyl-6-carboxy-L-lysyl-D-alanyl-D-alanine <=> Undecaprenyl-diphospho-N-acetylmuramoyl-L-alanyl-D-glutamyl-meso-2,6-diaminopimeloyl-D-alanyl-D-alanine. UDP-N-acetylmuramoyl-L-alanyl-D-glutamyl-6-carboxy-L-lysyl-D-alanyl-D-alanine + di-trans,poly-cis-Undecaprenyl phosphate <=> UMP + Undecaprenyl-diphospho-N-acetylmuramoyl-L-alanyl-D-glutamyl-meso-2,6-diaminopimeloyl-D-alanyl-D-alanine (R05630, EC 2.7.8.13). Catalysed by phospho-N-acetylmuramoyl-pentapeptide-transferase: Spirs_1548.
  Undecaprenyl-diphospho-N-acetylmuramoyl-L-alanyl-D-glutamyl-meso-2,6-diaminopimeloyl-D-alanyl-D-alanine <=> Undecaprenyl-diphospho-N-acetylmuramoyl-(N-acetylglucosamine)-L-alanyl-D-glutamyl-meso-2,6-diaminopimeloyl-D-alanyl-D-alanine. Undecaprenyl-diphospho-N-acetylmuramoyl-L-alanyl-D-glutamyl-meso-2,6-diaminopimeloyl-D-alanyl-D-alanine + UDP-N-acetyl-alpha-D-glucosamine <=> Undecaprenyl-diphospho-N-acetylmuramoyl-(N-acetylglucosamine)-L-alanyl-D-glutamyl-meso-2,6-diaminopimeloyl-D-alanyl-D-alanine + UDP (R05032, EC 2.4.1.227). Catalysed by UDP-N-acetylglucosamine--N-acetylmuramyl-(pentapeptide) pyrophosphoryl-undecaprenol N-acetylglucosamine transferase: Spirs_1705.
  Sucrose <=> D-Glucose + D-Fructose. Sucrose + H2O <=> D-Fructose + D-Glucose (R00801, EC 3.2.1.10, 3.2.1.20, 3.2.1.26). Catalysed by oligo-1,6-glucosidase: Spirs_2744; alpha-glucosidase: Spirs_0926, Spirs_1345; beta-fructofuranosidase: Spirs_3618.
  Sucrose <=> D-Glucose 1-phosphate. Sucrose + Orthophosphate <=> D-Fructose + D-Glucose 1-phosphate (R00803, EC 2.4.1.7). Catalysed by sucrose phosphorylase: Spirs_0911.
  Cellobiose <=> D-Glucose. Cellobiose + H2O <=> 2 D-Glucose (R00306, EC 3.2.1.21). Catalysed by beta-glucosidase: Spirs_1224, Spirs_2096.
  Cellodextrin <=> Cellobiose. Cellodextrin + (n-2) H2O <=> (n-2) D-Glucose + Cellobiose (R02887, EC 3.2.1.21). Catalysed by beta-glucosidase: Spirs_1224, Spirs_2096.
  beta-D-Glucoside <=> D-Glucose. beta-D-Glucoside + H2O <=> D-Glucose + ROH (R03527, EC 3.2.1.21). Catalysed by beta-glucosidase: Spirs_1224, Spirs_2096.
  D-Glucuronolactone <=> D-Glucarate. D-Glucuronolactone + NAD+ + 2 H2O <=> D-Glucarate + NADH + H+ (R02957, EC 1.2.1.3). Catalysed by aldehyde dehydrogenase (NAD+): Spirs_0789, Spirs_2638, Spirs_2741.
  3-Dehydro-L-gulonate <=> 3-Dehydro-L-gulonate 6-phosphate. 3-Dehydro-L-gulonate + ATP <=> 3-Dehydro-L-gulonate 6-phosphate + ADP (R07127, EC 2.7.1.53). Catalysed by L-xylulokinase: Spirs_0995.
  L-Xylulose <=> L-Xylulose 5-phosphate. ATP + L-Xylulose <=> ADP + L-Xylulose 5-phosphate (R01901, EC 2.7.1.53). Catalysed by L-xylulokinase: Spirs_0995.
  L-Xylulose <=> L-Xylulose 1-phosphate. ATP + L-Xylulose <=> ADP + L-Xylulose 1-phosphate (R01902, EC 2.7.1.5). Catalysed by rhamnulokinase: Spirs_0219.
  L-Arabinose <=> L-Ribulose (R01761, EC 5.3.1.4). Catalysed by L-arabinose isomerase: Spirs_3431.
  Indole-3-acetaldehyde <=> Indole-3-acetate. Indole-3-acetaldehyde + NAD+ + H2O <=> Indole-3-acetate + NADH + H+ (R02678, EC 1.2.1.3). Catalysed by aldehyde dehydrogenase (NAD+): Spirs_0789, Spirs_2638, Spirs_2741.
  Nicotinate D-ribonucleotide <=> Nicotinate. Nicotinate D-ribonucleotide + Diphosphate + ADP + Orthophosphate <=> Nicotinate + 5-Phospho-alpha-D-ribose 1-diphosphate + ATP + H2O + H+ (R01724, EC 6.3.4.21). Catalysed by nicotinate phosphoribosyltransferase: Spirs_2906.
  Nicotinate <=> Nicotinamide. Nicotinamide + H2O <=> Nicotinate + Ammonia (R01268, EC 3.5.1.19). Catalysed by nicotinamidase/pyrazinamidase: Spirs_1425.
  Nicotinate D-ribonucleotide <=> Nicotinate D-ribonucleoside. Nicotinate D-ribonucleotide + H2O <=> Nicotinate D-ribonucleoside + Orthophosphate (R03346, EC 3.1.3.5). Catalysed by 5'-nucleotidase: Spirs_3233; 5'/3'-nucleotidase: Spirs_3174; 5'-nucleotidase / UDP-sugar diphosphatase: Spirs_1043.
  Nicotinate D-ribonucleoside <=> Nicotinate. Nicotinate D-ribonucleoside + Orthophosphate <=> Nicotinate + alpha-D-Ribose 1-phosphate + H+ (R02295, EC 2.4.2.1). Catalysed by purine-nucleoside phosphorylase: Spirs_4139.
  NAD+ <=> NADP+. ATP + NAD+ <=> ADP + NADP+ (R00104, EC 2.7.1.23). Catalysed by NAD+ kinase: Spirs_1534.
  dGDP <=> dGTP. dGTP + Pyruvate <=> dGDP + Phosphoenolpyruvate (R01858, EC 2.7.1.40). Catalysed by pyruvate kinase: Spirs_0059.
  dCDP <=> dCMP. ATP + dCMP <=> ADP + dCDP (R01665, EC 2.7.4.25). Catalysed by CMP/dCMP kinase: Spirs_2055, Spirs_2280.
  L-Alanine <=> D-Alanine (R00401, EC 5.1.1.1). Catalysed by alanine racemase: Spirs_1047, Spirs_1355.
  L-Citrulline <=> L-Arginine. L-Arginine + H2O <=> L-Citrulline + Ammonia (R00552, EC 3.5.3.6). Catalysed by arginine deiminase: Spirs_3973.
  Indole <=> L-Tryptophan. L-Tryptophan + H2O <=> Indole + Pyruvate + Ammonia (R00673, EC 4.1.99.1). Catalysed by tryptophanase: Spirs_0133.
  Indole <=> L-Tryptophan. L-Serine + Indole <=> L-Tryptophan + H2O (R00674, EC 4.2.1.20). Catalysed by tryptophan synthase alpha chain: Spirs_4124; tryptophan synthase beta chain: Spirs_1444, Spirs_4123.
  Pyridoxamine phosphate <=> Pyridoxamine. ATP + Pyridoxamine <=> ADP + Pyridoxamine phosphate (R02493, EC 2.7.1.35). Catalysed by pyridoxine kinase: Spirs_2288.
  2-Dehydro-3-deoxy-D-gluconate <=> (4S)-4,6-Dihydroxy-2,5-dioxohexanoate. 2-Dehydro-3-deoxy-D-gluconate + NAD+ <=> (4S)-4,6-Dihydroxy-2,5-dioxohexanoate + NADH + H+ (R01542, EC 1.1.1.127). Catalysed by 2-dehydro-3-deoxy-D-gluconate 5-dehydrogenase: Spirs_0772.
  O-Phospho-L-serine <=> L-Cysteine. O-Phospho-L-serine + Hydrogen sulfide <=> L-Cysteine + Orthophosphate (R07274, EC 2.5.1.47). Catalysed by cysteine synthase: Spirs_0112, Spirs_1385, Spirs_2950.
  Thymine <=> Thymidine. Thymidine + Orthophosphate <=> Thymine + 2-Deoxy-D-ribose 1-phosphate (R01570, EC 2.4.2.2). Catalysed by pyrimidine-nucleoside phosphorylase: Spirs_4150.
  Thymidine <=> dTMP. ATP + Thymidine <=> ADP + dTMP (R01567, EC 2.7.1.21). Catalysed by thymidine kinase: Spirs_0100.
  dTTP <=> dTMP. dTTP + H2O <=> dTMP + Diphosphate (R11323, EC 3.6.1.-). Catalysed by nucleoside triphosphate pyrophosphatase: Spirs_2863.
  Thymidine <=> dTMP. dTMP + H2O <=> Thymidine + Orthophosphate (R01569, EC 3.1.3.5). Catalysed by 5'-nucleotidase: Spirs_3233; 5'/3'-nucleotidase: Spirs_3174; 5'-nucleotidase / UDP-sugar diphosphatase: Spirs_1043.
  Biotin <=> Biotinyl-5'-AMP. ATP + Biotin <=> Diphosphate + Biotinyl-5'-AMP (R01074, EC 6.3.4.15). Catalysed by BirA family transcriptional regulator, biotin operon repressor / biotin---[acetyl-CoA-carboxylase] ligase: Spirs_1417, Spirs_3242.
  Biotinyl-5'-AMP <=> Holo-[carboxylase]. Biotinyl-5'-AMP + Apo-[carboxylase] <=> AMP + Holo-[carboxylase] (R05145, EC 6.3.4.15). Catalysed by BirA family transcriptional regulator, biotin operon repressor / biotin---[acetyl-CoA-carboxylase] ligase: Spirs_1417, Spirs_3242.
  (S)-Allantoin <=> (R)(-)-Allantoin (R03925, EC 5.1.99.3). Catalysed by allantoin racemase: Spirs_0114.
  HCO3- <=> CO2. HCO3- + H+ <=> CO2 + H2O (R10092, EC 4.2.1.1). Catalysed by carbonic anhydrase: Spirs_2678.
  Starch <=> Dextrin. Starch <=> Dextrin + Maltose (R02112, EC 3.2.1.133). Catalysed by cyclomaltodextrinase / maltogenic alpha-amylase / neopullulanase: Spirs_0080.
  Cyclomaltodextrin <=> Maltodextrin. Cyclomaltodextrin + H2O <=> Maltodextrin (R03122, EC 3.2.1.54). Catalysed by cyclomaltodextrinase / maltogenic alpha-amylase / neopullulanase: Spirs_0080.
  Maltodextrin <=> Maltose. Maltodextrin + H2O <=> Maltose (R11262, EC 3.2.1.133). Catalysed by cyclomaltodextrinase / maltogenic alpha-amylase / neopullulanase: Spirs_0080.
  Maltose <=> D-Glucose. Maltose + H2O <=> 2 D-Glucose (R00028, EC 3.2.1.20). Catalysed by alpha-glucosidase: Spirs_0926, Spirs_1345.
  Maltose <=> D-Glucose. Amylose + n D-Glucose <=> n Maltose (R05196, EC 2.4.1.25). Catalysed by 4-alpha-glucanotransferase: Spirs_4115; 4-alpha-glucanotransferase: Spirs_1915.
  S-Adenosyl-L-homocysteine <=> S-Inosyl-L-homocysteine. S-Adenosyl-L-homocysteine + H2O <=> S-Inosyl-L-homocysteine + Ammonia (R00193, EC 3.5.4.28). Catalysed by 5-methylthioadenosine/S-adenosylhomocysteine deaminase: Spirs_0379, Spirs_0443, Spirs_1424, Spirs_2673, Spirs_2836, Spirs_3849, Spirs_3919, Spirs_4138.
  Naringenin <=> Naringenin 7-O-beta-D-glucoside. Naringenin 7-O-beta-D-glucoside + H2O <=> Naringenin + beta-D-Glucose (R13081, EC 3.2.1.21). Catalysed by beta-glucosidase: Spirs_1224, Spirs_2096.
  (S)-4-Hydroxymandelonitrile <=> Dhurrin. Dhurrin + H2O <=> (S)-4-Hydroxymandelonitrile + beta-D-Glucose (R10035, EC 3.2.1.21). Catalysed by beta-glucosidase: Spirs_1224, Spirs_2096.
  3-Dehydrosphinganine <=> Oxidized ceramide. 3-Dehydrosphinganine + Acyl-CoA <=> Oxidized ceramide + CoA (R13552, EC 2.3.1.-). Catalysed by bacterial ceramide synthase: Spirs_3696.
  Reduced FMN <=> FMN. Reduced FMN + NADP+ <=> FMN + NADPH + H+ (R05706, EC 1.5.1.38). Catalysed by FMN reductase (NADPH): Spirs_3135.
  Reduced FMN <=> Prenylated FMNH2. Dimethylallyl phosphate + Reduced FMN <=> Prenylated FMNH2 + Orthophosphate (R11225, EC 2.5.1.129). Catalysed by flavin prenyltransferase: Spirs_4058.
  L-Ribulose 5-phosphate <=> L-Ribulose. ATP + L-Ribulose <=> ADP + L-Ribulose 5-phosphate (R02439, EC 2.7.1.16). Catalysed by L-ribulokinase: Spirs_3429.
  Molybdoenzyme molybdenum cofactor <=> Guanylyl molybdenum cofactor. Molybdoenzyme molybdenum cofactor + GTP <=> Guanylyl molybdenum cofactor + Diphosphate (R11581, EC 2.7.7.77). Catalysed by molybdenum cofactor guanylyltransferase: Spirs_0878.
  Molybdoenzyme molybdenum cofactor <=> Cytidylyl molybdenum cofactor. Molybdoenzyme molybdenum cofactor + CTP <=> Cytidylyl molybdenum cofactor + Diphosphate (R11582, EC 2.7.7.76). Catalysed by molybdenum cofactor cytidylyltransferase: Spirs_0931.
  Propanoate <=> Propanoyl-CoA. ATP + Propanoate + CoA <=> ADP + Orthophosphate + Propanoyl-CoA (R00920, EC 6.2.1.13). Catalysed by acetate---CoA ligase (ADP-forming) subunit alpha: Spirs_3334; acetate---CoA ligase (ADP-forming) subunit beta: Spirs_3333.
  Propanoate <=> Propanoyl phosphate. ATP + Propanoate <=> ADP + Propanoyl phosphate (R01353, EC 2.7.2.1). Catalysed by acetate kinase: Spirs_2158, Spirs_2562.
  D-Galactosamine 6-phosphate <=> D-Tagatose 6-phosphate. D-Galactosamine 6-phosphate + H2O <=> D-Tagatose 6-phosphate + Ammonia (R08365, EC 3.5.99.-). Catalysed by D-galactosamine 6-phosphate deaminase/isomerase: Spirs_1095.
  D-Tagatose 6-phosphate <=> D-Tagatose 1,6-bisphosphate. D-Tagatose 6-phosphate + ATP <=> D-Tagatose 1,6-bisphosphate + ADP (R03236, EC 2.7.1.11). Catalysed by 6-phosphofructokinase 1: Spirs_3247; ATP-dependent phosphofructokinase / diphosphate-dependent phosphofructokinase: Spirs_1892, Spirs_3564.
  D-Tagatose 1,6-bisphosphate <=> D-Glyceraldehyde 3-phosphate. D-Tagatose 1,6-bisphosphate <=> Glycerone phosphate + D-Glyceraldehyde 3-phosphate (R01069, EC 4.1.2.40). Catalysed by tagatose 1,6-diphosphate aldolase GatY/KbaY: Spirs_0816, Spirs_2687; D-tagatose-1,6-bisphosphate aldolase subunit GatZ/KbaZ: Spirs_1096.
  D-Tagatose 6-phosphate <=> D-Tagatose 1,6-bisphosphate. CTP + D-Tagatose 6-phosphate <=> CDP + D-Tagatose 1,6-bisphosphate (R03237, EC 2.7.1.11). Catalysed by 6-phosphofructokinase 1: Spirs_3247.
  D-Tagatose 6-phosphate <=> D-Tagatose 1,6-bisphosphate. UTP + D-Tagatose 6-phosphate <=> UDP + D-Tagatose 1,6-bisphosphate (R03238, EC 2.7.1.11). Catalysed by 6-phosphofructokinase 1: Spirs_3247.
  D-Tagatose 6-phosphate <=> D-Tagatose 1,6-bisphosphate. ITP + D-Tagatose 6-phosphate <=> IDP + D-Tagatose 1,6-bisphosphate (R03239, EC 2.7.1.11). Catalysed by 6-phosphofructokinase 1: Spirs_3247.
  myo-Inositol 4-phosphate <=> myo-Inositol. myo-Inositol 4-phosphate + H2O <=> myo-Inositol + Orthophosphate (R01186, EC 3.1.3.25). Catalysed by myo-inositol-1(or 4)-monophosphatase: Spirs_3647.
  1D-myo-Inositol 3-phosphate <=> CDP-1L-myo-inositol. CTP + 1D-myo-Inositol 3-phosphate <=> Diphosphate + CDP-1L-myo-inositol (R09669, EC 2.7.7.74). Catalysed by 1L-myo-inositol 1-phosphate cytidylyltransferase / CDP-L-myo-inositol myo-inositolphosphotransferase: Spirs_4227.
  CDP-1L-myo-inositol <=> Bis(1L-myo-inositol)-3,1'-phosphate 1-phosphate. CDP-1L-myo-inositol + 1D-myo-Inositol 3-phosphate <=> CMP + Bis(1L-myo-inositol)-3,1'-phosphate 1-phosphate (R09670, EC 2.7.8.34). Catalysed by 1L-myo-inositol 1-phosphate cytidylyltransferase / CDP-L-myo-inositol myo-inositolphosphotransferase: Spirs_4227.
  Glycerone <=> Glycerone phosphate. Phosphoenolpyruvate + Glycerone <=> Pyruvate + Glycerone phosphate (R01012, EC 2.7.1.121). Catalysed by phosphoenolpyruvate---glycerone phosphotransferase subunit DhaK: Spirs_0071, Spirs_2700; phosphoenolpyruvate---glycerone phosphotransferase subunit DhaL: Spirs_0072, Spirs_2699.
  4-Aminobutyraldehyde <=> 4-Aminobutanoate. 4-Aminobutyraldehyde + NADP+ + H2O <=> 4-Aminobutanoate + NADPH + H+ (R01986, EC 1.2.1.3). Catalysed by aldehyde dehydrogenase (NAD+): Spirs_0789, Spirs_2638, Spirs_2741.
  4-Aminobutyraldehyde <=> 4-Aminobutanoate. 4-Aminobutyraldehyde + NAD+ + H2O <=> 4-Aminobutanoate + NADH + H+ (R02549, EC 1.2.1.3). Catalysed by aldehyde dehydrogenase (NAD+): Spirs_0789, Spirs_2638, Spirs_2741.
  Agmatine <=> N1-[(S)-3-amino-3-carboxypropyl]agmatine. N1-[(S)-3-amino-3-carboxypropyl]agmatine + NADP+ + H2O <=> Agmatine + L-Aspartate 4-semialdehyde + NADPH + H+ (R13291, EC 1.5.1.55). Catalysed by carboxyaminopropylagmatine dehydrogenase: Spirs_0908.
  N1-[(S)-3-amino-3-carboxypropyl]agmatine <=> N1-(3-Aminopropyl)agmatine. N1-[(S)-3-amino-3-carboxypropyl]agmatine <=> N1-(3-Aminopropyl)agmatine + CO2 (R13284, EC 4.1.1.127). Catalysed by carboxyaminopropylagmatine decarboxylase: Spirs_0907.
  N1-(3-Aminopropyl)agmatine <=> Spermidine. N1-(3-Aminopropyl)agmatine + H2O <=> Spermidine + Urea (R10347, EC 3.5.3.24). Catalysed by N1-aminopropylagmatine ureohydrolase: Spirs_0906.
  3,4-Dihydroxymandelaldehyde <=> 3,4-Dihydroxyphenylethyleneglycol. 3,4-Dihydroxyphenylethyleneglycol + NAD+ <=> 3,4-Dihydroxymandelaldehyde + NADH + H+ (R04880, EC 1.1.1.1). Catalysed by alcohol dehydrogenase: Spirs_1442; acetaldehyde dehydrogenase / alcohol dehydrogenase: Spirs_3974.
  Creatinine <=> Creatine. Creatinine + H2O <=> Creatine (R01884, EC 3.5.2.10). Catalysed by creatinine amidohydrolase: Spirs_0030, Spirs_1206, Spirs_3014.
  Creatinine <=> N-Methylhydantoin. Creatinine + H2O <=> N-Methylhydantoin + Ammonia (R02922, EC 3.5.4.21). Catalysed by cytosine/creatinine deaminase: Spirs_0110, Spirs_1052.
  3'-Phosphoadenylyl sulfate <=> Adenylyl sulfate. 3'-Phosphoadenylyl sulfate + H2O <=> Adenylyl sulfate + Orthophosphate (R00508, EC 3.1.3.7). Catalysed by 3'(2'), 5'-bisphosphate nucleotidase: Spirs_3133; bifunctional oligoribonuclease and PAP phosphatase NrnA: Spirs_1291, Spirs_2422.
  D-Galactose <=> D-Tagatose (R13545, EC 5.3.1.4). Catalysed by L-arabinose isomerase: Spirs_3431.
  UDP-L-arabinose <=> UDP-L-arabinofuranose (R09009, EC 5.4.99.9). Catalysed by UDP-galactopyranose mutase: Spirs_0666.
  Arabinan <=> L-Arabinose. Arabinan + H2O <=> Arabinan + L-Arabinose (R01762, EC 3.2.1.55). Catalysed by alpha-L-arabinofuranosidase: Spirs_1660, Spirs_2655.
  Raffinose <=> Sucrose. Raffinose + H2O <=> D-Galactose + Sucrose (R01103, EC 3.2.1.22). Catalysed by alpha-galactosidase: Spirs_0837, Spirs_1236; alpha-galactosidase: Spirs_0159.
  Raffinose <=> Melibiose. Raffinose + H2O <=> Melibiose + D-Fructose (R02410, EC 3.2.1.26). Catalysed by beta-fructofuranosidase: Spirs_3618.
  Melibiose <=> D-Glucose. Melibiose + H2O <=> D-Galactose + D-Glucose (R01101, EC 3.2.1.22). Catalysed by alpha-galactosidase: Spirs_0837, Spirs_1236; alpha-galactosidase: Spirs_0159.
  Stachyose <=> D-Gal alpha 1->6D-Gal alpha 1->6D-Glucose. Stachyose + H2O <=> D-Gal alpha 1->6D-Gal alpha 1->6D-Glucose + D-Fructose (R03635, EC 3.2.1.26). Catalysed by beta-fructofuranosidase: Spirs_3618.
  D-Gal alpha 1->6D-Gal alpha 1->6D-Glucose <=> D-Galactose. D-Gal alpha 1->6D-Gal alpha 1->6D-Glucose + H2O <=> D-Galactose + Melibiose (R05549, EC 3.2.1.22). Catalysed by alpha-galactosidase: Spirs_0837, Spirs_1236; alpha-galactosidase: Spirs_0159.
